Path2Models BMID000000141388: Reactions with no subsystem (part 4 of 7)
Organism: Achromobacter xylosoxidans (strain A8)
916 reactions and 1013 genes.

383. MNXR21330_i, EC 4.2.1.17
   H2O + 4-coumaroyl-CoA ⇌ 3-(4-hydroxyphenyl)-3-hydroxy-propionyl-CoA  (intracellular)
   Genes: MetaCyc_GJUB_6549_MONOMER or MetaCyc_GJUB_6561_MONOMER or MetaCyc_GJUB_6579_MONOMER or MetaCyc_GJUB_6587_MONOMER or MetaCyc_GJUB_399_MONOMER or MetaCyc_GJUB_400_MONOMER or MetaCyc_GJUB_586_MONOMER or MetaCyc_GJUB_1300_MONOMER or MetaCyc_GJUB_1691_MONOMER or MetaCyc_GJUB_1737_MONOMER or MetaCyc_GJUB_2406_MONOMER or MetaCyc_GJUB_2489_MONOMER or MetaCyc_GJUB_2623_MONOMER or MetaCyc_GJUB_2831_MONOMER or MetaCyc_GJUB_2844_MONOMER or MetaCyc_GJUB_3167_MONOMER or MetaCyc_GJUB_3208_MONOMER or MetaCyc_GJUB_3430_MONOMER or MetaCyc_GJUB_3881_MONOMER or MetaCyc_GJUB_3883_MONOMER or MetaCyc_GJUB_3951_MONOMER or MetaCyc_GJUB_3952_MONOMER or MetaCyc_GJUB_4119_MONOMER or MetaCyc_GJUB_4405_MONOMER or MetaCyc_GJUB_4413_MONOMER or MetaCyc_GJUB_4498_MONOMER or MetaCyc_GJUB_4519_MONOMER or MetaCyc_GJUB_4656_MONOMER or MetaCyc_GJUB_4772_MONOMER or MetaCyc_GJUB_4903_MONOMER or MetaCyc_GJUB_4907_MONOMER or MetaCyc_GJUB_4952_MONOMER or MetaCyc_GJUB_4954_MONOMER or MetaCyc_GJUB_5147_MONOMER or MetaCyc_GJUB_5400_MONOMER or MetaCyc_GJUB_5796_MONOMER or MetaCyc_GJUB_5905_MONOMER or MetaCyc_GJUB_6088_MONOMER or MetaCyc_GJUB_367_MONOMER or MetaCyc_GJUB_897_MONOMER or MetaCyc_GJUB_1768_MONOMER or MetaCyc_GJUB_4899_MONOMER

384. MNXR22324_i, EC 1.1.1.35
   H(+) + NADH(2-) + 3,22-dioxochol-4-en-24-oyl-CoA ⇌ NAD(+) + 22-hydroxy-3-oxochol-4-en-24-oyl-CoA  (intracellular)
   Genes: MetaCyc_GJUB_6583_MONOMER or MetaCyc_GJUB_3650_MONOMER or MetaCyc_GJUB_4500_MONOMER or MetaCyc_GJUB_4661_MONOMER or MetaCyc_GJUB_5395_MONOMER

385. MNXR61443_i, EC 1.1.1.178
   H(+) + NADH(2-) + 2-methylacetoacetyl-CoA(4-) ⇌ 2-methyl-3-hydroxybutyryl-CoA + NAD(+)  (intracellular)
   Genes: MetaCyc_GJUB_4147_MONOMER

386. MNXR64201_i, EC 4.2.1.17
   H2O + 2-methylbut-2-enoyl-CoA ⇌ 2-methyl-3-hydroxybutyryl-CoA  (intracellular)
   Genes: MetaCyc_GJUB_6549_MONOMER or MetaCyc_GJUB_6561_MONOMER or MetaCyc_GJUB_6579_MONOMER or MetaCyc_GJUB_6587_MONOMER or MetaCyc_GJUB_399_MONOMER or MetaCyc_GJUB_400_MONOMER or MetaCyc_GJUB_586_MONOMER or MetaCyc_GJUB_1300_MONOMER or MetaCyc_GJUB_1691_MONOMER or MetaCyc_GJUB_1737_MONOMER or MetaCyc_GJUB_2406_MONOMER or MetaCyc_GJUB_2489_MONOMER or MetaCyc_GJUB_2623_MONOMER or MetaCyc_GJUB_2831_MONOMER or MetaCyc_GJUB_2844_MONOMER or MetaCyc_GJUB_3167_MONOMER or MetaCyc_GJUB_3208_MONOMER or MetaCyc_GJUB_3430_MONOMER or MetaCyc_GJUB_3881_MONOMER or MetaCyc_GJUB_3883_MONOMER or MetaCyc_GJUB_3951_MONOMER or MetaCyc_GJUB_3952_MONOMER or MetaCyc_GJUB_4119_MONOMER or MetaCyc_GJUB_4405_MONOMER or MetaCyc_GJUB_4413_MONOMER or MetaCyc_GJUB_4498_MONOMER or MetaCyc_GJUB_4519_MONOMER or MetaCyc_GJUB_4656_MONOMER or MetaCyc_GJUB_4772_MONOMER or MetaCyc_GJUB_4903_MONOMER or MetaCyc_GJUB_4907_MONOMER or MetaCyc_GJUB_4952_MONOMER or MetaCyc_GJUB_4954_MONOMER or MetaCyc_GJUB_5147_MONOMER or MetaCyc_GJUB_5400_MONOMER or MetaCyc_GJUB_5796_MONOMER or MetaCyc_GJUB_5905_MONOMER or MetaCyc_GJUB_6088_MONOMER or MetaCyc_GJUB_367_MONOMER or MetaCyc_GJUB_897_MONOMER or MetaCyc_GJUB_1768_MONOMER or MetaCyc_GJUB_4899_MONOMER

387. MNXR64215_i, EC 1.1.1.-
   H2O + 2 NAD(+) + UDP-N-acetyl-alpha-D-mannosamine ⇌ 3 H(+) + 2 NADH(2-) + UDP-N-acetyl-beta-D-mannosaminouronate  (intracellular)

388. MNXR56888_i, EC 2.4.1.180
   H(+) + UDP + beta-D-ManNAcA-(1->4)-alpha-D-GlcNAc-1-diphospho-ditrans,octacis-undecaprenol ⇌ N-acetyl-D-glucosaminyldiphospho-ditrans,octacis-undecaprenol + UDP-N-acetyl-beta-D-mannosaminouronate  (intracellular)

389. UDP-N-acetyl-D-glucosamine:undecaprenyl-phosphate N-acetyl-D-glucosamine phosphotransferase, EC 2.7.8.33
   UDP-N-acetyl-alpha-D-glucosamine(2-) + ditrans,octacis-undecaprenyl phosphate ⇌ N-acetyl-D-glucosaminyldiphospho-ditrans,octacis-undecaprenol + UMP(2-)  (intracellular)

390. RXN-14025
   UMP(2-) + H2O ⇌ uridine + phosphate  (intracellular)
   Genes: MetaCyc_GJUB_279_MONOMER or MetaCyc_GJUB_3416_MONOMER or MetaCyc_GJUB_5921_MONOMER

391. MNXR6175_i, EC 3.2.2.3
   H2O + uridine ⇌ uracil + aldehydo-D-ribose  (intracellular)

392. MNXR24255_i
   beta-D-ribose ⇌ aldehydo-D-ribose  (intracellular)

393. MNXR20082_i, EC 3.2.2.7
   H2O + adenosine ⇌ adenine + aldehydo-D-ribose  (intracellular)

394. MNXR5507_i, EC 3.2.2.-
   H2O + cytidine ⇌ aldehydo-D-ribose + cytosine  (intracellular)

395. MNXR24120_i, EC 2.4.99.17
   2 H(+) + an epoxyqueuosine34 in tRNA + adenine + L-methionine zwitterion ⇌ a 7-aminomethyl-7-deazaguanosine34 in tRNA + S-adenosyl-L-methionine  (intracellular)
   Genes: MetaCyc_GJUB_5142_MONOMER

396. MNXR63854_i, EC 2.4.2.29
   7-ammoniomethyl-7-deazaguanine + a guanine34 in tRNA ⇌ a 7-aminomethyl-7-deazaguanosine34 in tRNA + guanine  (intracellular)
   Genes: MetaCyc_GJUB_5143_MONOMER

397. MNXR62085_i, EC 2.4.2.29
   H(+) + queuine + a guanine34 in tRNA ⇌ guanine + queuosine at position 34 of a tRNA  (intracellular)
   Genes: MetaCyc_GJUB_5143_MONOMER

398. MNXR49556_i
   an epoxyqueuosine34 in tRNA ⇌ queuosine at position 34 of a tRNA  (intracellular)

399. S-adenosyl-L-methionine:tRNA 5-methylaminomethyl-2-thiouridine methyltransferase, EC 2.1.1.61
   H(+) + S-adenosyl-L-homocysteine + tRNA containing 5-methylaminomethyl-2-thiouridylate ⇌ S-adenosyl-L-methionine + a tRNA containing 5-aminomethyl-2-thiouridine  (intracellular)
   Genes: MetaCyc_GJUB_1920_MONOMER

400. MNXR24845_i, EC 2.1.1.33
   S-adenosyl-L-homocysteine + N7-methylguanine46 in tRNA ⇌ guanine46 in tRNA + S-adenosyl-L-methionine  (intracellular)
   Genes: MetaCyc_GJUB_5815_MONOMER

401. S-Adenosyl-L-methionine:unsaturated-phospholipid methyltransferase (cyclizing), EC 2.1.1.79
   H(+) + S-adenosyl-L-homocysteine + a phospholipid cyclopropane fatty acid ⇌ a phospholipid olefinic fatty acid + S-adenosyl-L-methionine  (intracellular)
   Genes: MetaCyc_GJUB_3852_MONOMER or MetaCyc_GJUB_4803_MONOMER

402. MNXR35271_i, EC 2.1.1.64
   H(+) + S-adenosyl-L-homocysteine + ubiquinol-9 ⇌ S-adenosyl-L-methionine + 3-demethylubiquinol-9  (intracellular)
   Genes: MetaCyc_GJUB_1708_MONOMER

403. MNXR23718_i, EC 2.1.1.64
   H(+) + ubiquinol-7 + S-adenosyl-L-homocysteine ⇌ S-adenosyl-L-methionine + 3-demethylubiquinol-7  (intracellular)
   Genes: MetaCyc_GJUB_1708_MONOMER

404. MNXR1632_i, EC 2.1.1.64
   H(+) + S-adenosyl-L-homocysteine + ubiquinol-8 ⇌ S-adenosyl-L-methionine + 3-demethylubiquinol-8  (intracellular)

405. MNXR62055_i, EC 1.14.-.-
   H2O + 3-demethylubiquinol-8 + an oxidized electron acceptor ⇌ 5-methoxy-2-methyl-3-octaprenylhydroquinone + AH2 + dioxygen  (intracellular)

406. MNXR36762_i, EC 2.1.1.201
   H(+) + 5-methoxy-2-methyl-3-octaprenylhydroquinone + S-adenosyl-L-homocysteine ⇌ S-adenosyl-L-methionine + 6-methoxy-2-octaprenylhydroquinone  (intracellular)
   Genes: MetaCyc_GJUB_497_MONOMER

407. MNXR36761_i, EC 1.14.13.-
   H2O + NADP(+) + 6-methoxy-2-octaprenylhydroquinone ⇌ H(+) + 2-methoxy-6-(all-trans-octaprenyl)phenol + dioxygen + NADPH  (intracellular)

408. MNXR22215_i
   2 Fe(2+) + 2 dioxygen ⇌ 2 Fe(3+) + 2 superoxide  (intracellular)

409. MNXR62621_i
   H(+) + Fe(2+) + hydrogen peroxide ⇌ Fe(3+) + H2O + hydroxyl  (intracellular)

410. MNXR62372_i
   H(+) + 8-oxo-dGTP ⇌ dGTP(3-) + hydroxyl  (intracellular)

411. MNXR62371_i
   H(+) + 8-oxo-GTP ⇌ GTP + hydroxyl  (intracellular)

412. MNXR24366_i
   H2O + dGTP(3-) + an oxidized flavodoxin ⇌ a reduced flavodoxin + GTP  (intracellular)

413. RXN-13837
   7-oxoheptanoyl-[acyl-carrier-protein]: + an oxidized flavodoxin + H2O ⇌ a pimelyl-[acp] + a reduced flavodoxin + H(+)  (intracellular)

414. RXN-13834
   acyl-[acyl-carrier protein] + 2 a reduced flavodoxin + 3 dioxygen ⇌ a pimelyl-[acp] + an n-alkanal + 2 an oxidized flavodoxin + 3 H2O + H(+)  (intracellular)

415. RXN-13991
   a 7,8-dihydroxy-long-chain acyl-[acp]: + dioxygen + a reduced flavodoxin ⇌ 7-oxoheptanoyl-[acyl-carrier-protein]: + an n-alkanal + 2 H2O + an oxidized flavodoxin  (intracellular)

416. n-alkanal:NADP+ 2-oxidoreductase, EC 1.3.1.74
   H(+) + a 2-alkenal + NADPH ⇌ an n-alkanal + NADP(+)  (intracellular)
   Genes: MetaCyc_GJUB_5161_MONOMER

417. MNXR24265_i, EC 1.6.5.-
   3 H(+) + methyl-1,4-benzoquinone + NADPH ⇌ methyl-1,4-benzoquinol + NADP(+)  (intracellular)
   Genes: MetaCyc_GJUB_1260_MONOMER or MetaCyc_GJUB_1278_MONOMER or MetaCyc_GJUB_4868_MONOMER

418. MNXR20331_i, EC 1.3.1.10
   H(+) + a trans-2-enoyl-[acyl-carrier protein] + NADPH ⇌ NADP(+) + a 2,3,4-saturated fatty acyl-[acp]  (intracellular)

419. MNXR36837_i, EC 2.3.1.41
   CO(2) + a 3-oxoacyl-[acp] + holo-[acyl-carrier protein] ⇌ a 2,3,4-saturated fatty acyl-[acp] + a malonyl-[acp]  (intracellular)
   Genes: MetaCyc_GJUB_6326_MONOMER or MetaCyc_GJUB_1549_MONOMER

420. MNXR20330_i, EC 1.3.1.9
   H(+) + NADH(2-) + a trans-2-enoyl-[acyl-carrier protein] ⇌ a 2,3,4-saturated fatty acyl-[acp] + NAD(+)  (intracellular)
   Genes: MetaCyc_GJUB_692_MONOMER or MetaCyc_GJUB_5113_MONOMER

421. (S)-3-methyl-2-oxopentanoate:NAD+ 2-oxidoreductase (CoA-methylbutanoylating), EC 1.2.1.-, 1.2.1.25
   CoA + (S)-3-methyl-2-oxovalerate + NAD(+) ⇌ NADH(2-) + CO(2) + 2-methylbutanoyl-CoA  (intracellular)
   Genes: MetaCyc_GJUB_4900_MONOMER

422. MNXR36760_i, EC 1.3.8.5
   an oxidized electron-transfer flavoprotein + 2-methylbutanoyl-CoA ⇌ a reduced electron-transfer flavoprotein + 2-methylbut-2-enoyl-CoA  (intracellular)

423. MNXR62076_i, EC 1.3.8.-
   an oxidized electron-transfer flavoprotein + propanoyl-CoA ⇌ a reduced electron-transfer flavoprotein + acryloyl-CoA(4-)  (intracellular)

424. MNXR62459_i, EC 1.3.8.7
   an oxidized electron-transfer flavoprotein + a medium-chain 2,3,4-saturated fatty acyl CoA ⇌ a reduced electron-transfer flavoprotein + a medium-chain trans-2,3-dehydroacyl-CoA  (intracellular)
   Genes: MetaCyc_GJUB_6574_MONOMER or MetaCyc_GJUB_254_MONOMER or MetaCyc_GJUB_260_MONOMER or MetaCyc_GJUB_403_MONOMER or MetaCyc_GJUB_587_MONOMER or MetaCyc_GJUB_874_MONOMER or MetaCyc_GJUB_895_MONOMER or MetaCyc_GJUB_896_MONOMER or MetaCyc_GJUB_920_MONOMER or MetaCyc_GJUB_1303_MONOMER or MetaCyc_GJUB_1694_MONOMER or MetaCyc_GJUB_1702_MONOMER or MetaCyc_GJUB_1739_MONOMER or MetaCyc_GJUB_2149_MONOMER or MetaCyc_GJUB_2382_MONOMER or MetaCyc_GJUB_2505_MONOMER or MetaCyc_GJUB_2506_MONOMER or MetaCyc_GJUB_2788_MONOMER or MetaCyc_GJUB_2999_MONOMER or MetaCyc_GJUB_3180_MONOMER or MetaCyc_GJUB_3352_MONOMER or MetaCyc_GJUB_3455_MONOMER or MetaCyc_GJUB_3459_MONOMER or MetaCyc_GJUB_3469_MONOMER or MetaCyc_GJUB_3652_MONOMER or MetaCyc_GJUB_3653_MONOMER or MetaCyc_GJUB_3879_MONOMER or MetaCyc_GJUB_4409_MONOMER or MetaCyc_GJUB_4410_MONOMER or MetaCyc_GJUB_4496_MONOMER or MetaCyc_GJUB_4662_MONOMER or MetaCyc_GJUB_4767_MONOMER or MetaCyc_GJUB_4768_MONOMER or MetaCyc_GJUB_4780_MONOMER or MetaCyc_GJUB_4786_MONOMER or MetaCyc_GJUB_4897_MONOMER or MetaCyc_GJUB_4906_MONOMER or MetaCyc_GJUB_4912_MONOMER or MetaCyc_GJUB_4942_MONOMER or MetaCyc_GJUB_4949_MONOMER or MetaCyc_GJUB_4958_MONOMER or MetaCyc_GJUB_5146_MONOMER or MetaCyc_GJUB_5225_MONOMER or MetaCyc_GJUB_5393_MONOMER or MetaCyc_GJUB_5394_MONOMER or MetaCyc_GJUB_5409_MONOMER or MetaCyc_GJUB_5410_MONOMER or MetaCyc_GJUB_5479_MONOMER or MetaCyc_GJUB_5797_MONOMER or MetaCyc_GJUB_5798_MONOMER or MetaCyc_GJUB_5833_MONOMER or MetaCyc_GJUB_5836_MONOMER or MetaCyc_GJUB_5911_MONOMER

425. MNXR61857_i, EC 1.3.8.-
   an oxidized electron-transfer flavoprotein + a 2,3,4-saturated fatty acyl CoA ⇌ a reduced electron-transfer flavoprotein + a trans-2-enoyl-CoA  (intracellular)
   Genes: MetaCyc_GJUB_6574_MONOMER or MetaCyc_GJUB_254_MONOMER or MetaCyc_GJUB_260_MONOMER or MetaCyc_GJUB_403_MONOMER or MetaCyc_GJUB_587_MONOMER or MetaCyc_GJUB_874_MONOMER or MetaCyc_GJUB_895_MONOMER or MetaCyc_GJUB_896_MONOMER or MetaCyc_GJUB_920_MONOMER or MetaCyc_GJUB_1303_MONOMER or MetaCyc_GJUB_1694_MONOMER or MetaCyc_GJUB_1702_MONOMER or MetaCyc_GJUB_1739_MONOMER or MetaCyc_GJUB_2149_MONOMER or MetaCyc_GJUB_2382_MONOMER or MetaCyc_GJUB_2505_MONOMER or MetaCyc_GJUB_2506_MONOMER or MetaCyc_GJUB_2788_MONOMER or MetaCyc_GJUB_2999_MONOMER or MetaCyc_GJUB_3180_MONOMER or MetaCyc_GJUB_3352_MONOMER or MetaCyc_GJUB_3455_MONOMER or MetaCyc_GJUB_3459_MONOMER or MetaCyc_GJUB_3469_MONOMER or MetaCyc_GJUB_3652_MONOMER or MetaCyc_GJUB_3653_MONOMER or MetaCyc_GJUB_3879_MONOMER or MetaCyc_GJUB_4409_MONOMER or MetaCyc_GJUB_4410_MONOMER or MetaCyc_GJUB_4496_MONOMER or MetaCyc_GJUB_4662_MONOMER or MetaCyc_GJUB_4767_MONOMER or MetaCyc_GJUB_4768_MONOMER or MetaCyc_GJUB_4780_MONOMER or MetaCyc_GJUB_4786_MONOMER or MetaCyc_GJUB_4897_MONOMER or MetaCyc_GJUB_4906_MONOMER or MetaCyc_GJUB_4912_MONOMER or MetaCyc_GJUB_4942_MONOMER or MetaCyc_GJUB_4949_MONOMER or MetaCyc_GJUB_4958_MONOMER or MetaCyc_GJUB_5146_MONOMER or MetaCyc_GJUB_5225_MONOMER or MetaCyc_GJUB_5393_MONOMER or MetaCyc_GJUB_5394_MONOMER or MetaCyc_GJUB_5409_MONOMER or MetaCyc_GJUB_5410_MONOMER or MetaCyc_GJUB_5479_MONOMER or MetaCyc_GJUB_5797_MONOMER or MetaCyc_GJUB_5798_MONOMER or MetaCyc_GJUB_5833_MONOMER or MetaCyc_GJUB_5836_MONOMER or MetaCyc_GJUB_5911_MONOMER

426. MNXR63858_i, EC 1.3.8.4
   an oxidized electron-transfer flavoprotein + isovaleryl-CoA ⇌ a reduced electron-transfer flavoprotein + 3-methylcrotonyl-CoA  (intracellular)
   Genes: MetaCyc_GJUB_115_MONOMER

427. MNXR62030_i, EC 6.4.1.4
   H(+) + ADP + phosphate + 3-methylglutaconyl-CoA ⇌ ATP + bicarbonate + 3-methylcrotonyl-CoA  (intracellular)
   Genes: MetaCyc_GJUB_111_MONOMER or MetaCyc_GJUB_5145_MONOMER or MetaCyc_GJUB_5148_MONOMER

428. R07641, EC 6.3.4.16, 6.3.5.5
   2 H(+) + carbamoyl phosphate(2-) + 2 ADP + phosphate ⇌ NH4(+) + 2 ATP + bicarbonate  (intracellular)
   Genes: MetaCyc_GJUB_4992_MONOMER or MetaCyc_GJUB_4993_MONOMER

429. MNXR61902_i, EC 3.5.1.44
   H2O + a [protein]-L-glutamine ⇌ NH4(+) + peptidyl-glutamate  (intracellular)
   Genes: MetaCyc_GJUB_5919_MONOMER

430. MNXR62022_i, EC 3.1.1.61
   methanol + peptidyl-glutamate ⇌ a protein-L-glutamate--O5-methyl-ester + H2O  (intracellular)
   Genes: MetaCyc_GJUB_2740_MONOMER or MetaCyc_GJUB_3673_MONOMER

431. MNXR61903_i, EC 2.1.1.80
   S-adenosyl-L-methionine + peptidyl-glutamate ⇌ a protein-L-glutamate--O5-methyl-ester + S-adenosyl-L-homocysteine  (intracellular)
   Genes: MetaCyc_GJUB_2739_MONOMER

432. MNXR13760_i, EC 2.1.1.64
   H(+) + S-adenosyl-L-homocysteine + ubiquinol-6 ⇌ S-adenosyl-L-methionine + 3-demethylubiquinol-6  (intracellular)
   Genes: MetaCyc_GJUB_1708_MONOMER

433. MNXR23725_i, EC 2.1.1.64
   H(+) + S-adenosyl-L-homocysteine + ubiquinol-10 ⇌ S-adenosyl-L-methionine + 3-demethylubiquinol-10  (intracellular)

434. S-adenosyl-L-methionine:(E)-prop-1-ene-1,2,3-tricarboxylate 2'-O-methyltransferase, EC 2.1.1.144
   trans-aconitate(3-) + S-adenosyl-L-methionine ⇌ S-adenosyl-L-homocysteine + (2E)-3-(methoxycarbonyl)pent-2-enedioate(2-)  (intracellular)
   Genes: MetaCyc_GJUB_5349_MONOMER

435. MNXR6043_i, EC 2.1.1.107
   S-adenosyl-L-homocysteine + precorrin-2(7-) ⇌ S-adenosyl-L-methionine + precorrin-1(8-)  (intracellular)
   Genes: MetaCyc_GJUB_1883_MONOMER or MetaCyc_GJUB_5137_MONOMER

436. S-adenosyl-L-methionine:uroporphyrinogen-III C-methyltransferase, EC 2.1.1.107
   H(+) + S-adenosyl-L-homocysteine + precorrin-1(8-) ⇌ S-adenosyl-L-methionine + uroporphyrinogen III(8-)  (intracellular)
   Genes: MetaCyc_GJUB_1883_MONOMER or MetaCyc_GJUB_5137_MONOMER

437. MNXR5286_i, EC 2.1.1.107
   H(+) + 2 S-adenosyl-L-homocysteine + precorrin-2(7-) ⇌ 2 S-adenosyl-L-methionine + uroporphyrinogen III(8-)  (intracellular)
   Genes: MetaCyc_GJUB_1883_MONOMER or MetaCyc_GJUB_5137_MONOMER

438. MNXR19361_i, EC 2.1.1.77
   H(+) + S-adenosyl-L-homocysteine + a protein L-β-isoaspartate α-methyl ester ⇌ S-adenosyl-L-methionine + a [protein]-L-β-isoaspartate  (intracellular)
   Genes: MetaCyc_GJUB_504_MONOMER or MetaCyc_GJUB_3415_MONOMER

439. MNXR57578_i, EC 4.1.99.19
   2 H(+) + 2-iminoacetate + 5'-deoxyadenosine + L-methionine zwitterion + 4-methylphenol + an oxidized electron acceptor ⇌ S-adenosyl-L-methionine + AH2 + L-tyrosine zwitterion  (intracellular)

440. MNXR58323_i, EC 1.14.19.-, 1.14.19.6
   2 H2O + linoleate + an oxidized electron acceptor ⇌ AH2 + oleate + dioxygen  (intracellular)
   Genes: MetaCyc_GJUB_4077_MONOMER or MetaCyc_GJUB_6327_MONOMER

441. donor:hydrogen-peroxide oxidoreductase, EC 1.11.1.16, 1.11.1.21, 1.11.1.7
   2 H2O + an oxidized electron acceptor ⇌ hydrogen peroxide + AH2  (intracellular)
   Genes: MetaCyc_GJUB_4154_MONOMER

442. hydrogen:(acceptor) oxidoreductase, EC 1.12.1.2, 1.12.2.1, 1.12.99.6
   AH2 ⇌ an oxidized electron acceptor + H2  (intracellular)

443. MNXR62680_i, EC 1.3.99.-
   AH2 + (2E)-3-[(3aS,4S,5R,7aS)-5-hydroxy-7a-methyl-1-oxo-octahydro-1H-inden-4-yl]prop-2-enoyl-CoA ⇌ 5-hydroxy-3-[(3aS,4S,5R,7aS)-7a-methyl-1,5-dioxo-octahydro-1H-inden-4-yl]propanoyl-CoA + an oxidized electron acceptor  (intracellular)
   Genes: MetaCyc_GJUB_4410_MONOMER

444. MNXR22342_i, EC 1.1.1.145
   H(+) + NADPH + 3-[(3aS,4S,7aS)-7a-methyl-1,5-dioxo-octahydro-1H-inden-4-yl]propanoyl-CoA ⇌ 5-hydroxy-3-[(3aS,4S,5R,7aS)-7a-methyl-1,5-dioxo-octahydro-1H-inden-4-yl]propanoyl-CoA + NADP(+)  (intracellular)

445. Ferredoxin:NADP+ oxidoreductase, EC 1.18.1.2
   H(+) + 2 reduced ferredoxin + NADP(+) ⇌ 2 oxidized ferredoxin + NADPH  (intracellular)
   Genes: MetaCyc_GJUB_3337_MONOMER or MetaCyc_GJUB_5030_MONOMER or MetaCyc_GJUB_5031_MONOMER

446. MNXR57132_i, EC 1.2.7.4
   H(+) + CO(2) + reduced ferredoxin ⇌ oxidized ferredoxin + H2O + carbon monoxide  (intracellular)
   Genes: MetaCyc_GJUB_6303_MONOMER

447. MNXR61462_i, EC 1.2.2.4
   2 H(+) + 2 ferrocytochrome b-561 + CO(2) ⇌ 2 ferricytochrome b-561 + H2O + carbon monoxide  (intracellular)
   Genes: MetaCyc_GJUB_6303_MONOMER

448. MNXR20356_i, EC 1.18.1.2
   H(+) + an oxidized flavodoxin + NADPH ⇌ a reduced flavodoxin + NADP(+)  (intracellular)
   Genes: MetaCyc_GJUB_3337_MONOMER or MetaCyc_GJUB_5030_MONOMER or MetaCyc_GJUB_5031_MONOMER

449. RXN-13836
   a 7-hydroxy-long-chain acyl-[acp]: + a reduced flavodoxin + dioxygen ⇌ a 7,8-dihydroxy-long-chain acyl-[acp]: + an oxidized flavodoxin + H2O  (intracellular)

450. RXN-13835
   acyl-[acyl-carrier protein] + a reduced flavodoxin + dioxygen ⇌ a 7-hydroxy-long-chain acyl-[acp]: + an oxidized flavodoxin + H2O  (intracellular)

451. MNXR24363_i
   H2O + dCTP(3-) + an oxidized flavodoxin ⇌ a reduced flavodoxin + CTP(3-)  (intracellular)

452. MNXR24364_i
   H2O + an oxidized flavodoxin + dUTP(3-) ⇌ UTP (3-) + a reduced flavodoxin  (intracellular)

453. MNXR24365_i
   H2O + dATP + an oxidized flavodoxin ⇌ ATP + a reduced flavodoxin  (intracellular)

454. MNXR14429_i, EC 3.1.3.2, 3.6.1.29, 3.6.1.5
   H(+) + 2 H(+) + UMP(2-) + 2 phosphate ⇌ UTP (3-) + 2 H2O  (intracellular)

455. MNXR24870_i, EC 2.7.7.59
   diphosphate(3-) + a uridylylated PII protein ⇌ a PII protein + UTP (3-)  (intracellular)
   Genes: MetaCyc_GJUB_2799_MONOMER

456. MNXR24844_i, EC 2.7.7.72
   ATP + a tRNA precursor + 2 CTP(3-) ⇌ 3 diphosphate(3-) + a tRNA containing a 3' CCA end  (intracellular)
   Genes: MetaCyc_GJUB_6217_MONOMER

457. RXN66-483
   a 2-methyl branched 2,3,4-saturated fatty acid: + CoA + ATP ⇌ a 2-methyl branched 2,3,4-saturated fatty acyl-CoA: + diphosphate(3-) + AMP  (intracellular)

458. MNXR2015_i, EC 6.2.1.3
   diphosphate(3-) + AMP + linoleoyl-CoA(4-) ⇌ CoA + linoleate + ATP  (intracellular)
   Genes: MetaCyc_GJUB_813_MONOMER or MetaCyc_GJUB_2583_MONOMER

459. MNXR64141_i, EC 6.2.1.-
   diphosphate(3-) + AMP + a 3-methyl-branched 2,3,4-saturated fatty acyl-CoA ⇌ CoA + ATP + a 3-methyl-branched 2,3,4-saturated fatty acid  (intracellular)

460. MNXR22988_i, EC 6.2.1.3
   diphosphate(3-) + AMP + acyl-CoA ⇌ CoA + ATP + oleate  (intracellular)
   Genes: MetaCyc_GJUB_813_MONOMER or MetaCyc_GJUB_2583_MONOMER

461. MNXR22237_i, EC 3.1.1.1
   H2O + an all-trans-retinyl ester ⇌ oleate + all-trans-retinol  (intracellular)
   Genes: MetaCyc_GJUB_3518_MONOMER or MetaCyc_GJUB_4280_MONOMER or MetaCyc_GJUB_652_MONOMER

462. MNXR2010_i, EC 6.2.1.3
   diphosphate(3-) + AMP + oleoyl-CoA(4-) ⇌ CoA + ATP + oleate  (intracellular)
   Genes: MetaCyc_GJUB_813_MONOMER or MetaCyc_GJUB_2583_MONOMER

463. MNXR55353_i, EC 6.2.1.3
   diphosphate(3-) + (Z)-15-tetracosenoyl-CoA + AMP ⇌ CoA + ATP + nervonate  (intracellular)
   Genes: MetaCyc_GJUB_813_MONOMER or MetaCyc_GJUB_2583_MONOMER

464. MNXR2041_i, EC 6.2.1.2, 6.2.1.3
   diphosphate(3-) + AMP + octanoyl-CoA(4-) ⇌ CoA + ATP + octanoate  (intracellular)

465. MNXR20704_i, EC 1.2.1.3
   H2O + octanal + NAD(+) ⇌ 2 H(+) + NADH(2-) + octanoate  (intracellular)
   Genes: MetaCyc_GJUB_2611_MONOMER or MetaCyc_GJUB_4153_MONOMER or MetaCyc_GJUB_4716_MONOMER or MetaCyc_GJUB_5412_MONOMER or MetaCyc_GJUB_5474_MONOMER or MetaCyc_GJUB_6097_MONOMER or MetaCyc_GJUB_6483_MONOMER or MetaCyc_GJUB_303_MONOMER or MetaCyc_GJUB_335_MONOMER or MetaCyc_GJUB_4212_MONOMER or MetaCyc_GJUB_4728_MONOMER or MetaCyc_GJUB_4965_MONOMER

466. MNXR23953_i, EC 1.3.1.9
   H(+) + NADH(2-) + a trans tetradec-2-enoyl-[acp] ⇌ a myristoyl-[acp] + NAD(+)  (intracellular)
   Genes: MetaCyc_GJUB_692_MONOMER or MetaCyc_GJUB_5113_MONOMER

467. MNXR63797_i, EC 2.3.1.41
   H(+) + a myristoyl-[acp] + malonyl-CoA ⇌ CoA + CO(2) + a 3-oxo-palmitoyl-[acp]  (intracellular)
   Genes: MetaCyc_GJUB_1549_MONOMER

468. MNXR37885_i, EC 2.3.1.41
   CO(2) + a 3-oxo-palmitoyl-[acp] + holo-[acyl-carrier protein] ⇌ a myristoyl-[acp] + a malonyl-[acp]  (intracellular)
   Genes: MetaCyc_GJUB_1549_MONOMER

469. MNXR37201_i, EC 2.3.1.-
   holo-[acyl-carrier protein] + Kdo2-lipid A(6-) ⇌ (KDO)2-(lauroyl)-lipid IVA + a myristoyl-[acp]  (intracellular)
   Genes: MetaCyc_GJUB_2354_MONOMER or MetaCyc_GJUB_6244_MONOMER or MetaCyc_GJUB_6245_MONOMER

470. MNXR37202_i, EC 2.3.1.-
   (KDO)2-(palmitoleoyl-myristoyl)-lipid A + holo-[acyl-carrier protein] ⇌ a myristoyl-[acp] + (KDO)2-(palmitoleoyl)-lipid IVA  (intracellular)

471. MNXR64020_i, EC 2.3.1.41
   a cis-delta11-3-oxo-C30:1-[acp] + CO(2) + holo-[acyl-carrier protein] ⇌ a cis-delta9-C28:1-[acp] + a malonyl-[acp]  (intracellular)
   Genes: MetaCyc_GJUB_1549_MONOMER

472. MNXR64045_i, EC 2.3.1.41
   a cis-delta5-C24:1-[acp] + a malonyl-[acp] ⇌ a cis-delta7-3-oxo-C26:1-[acp] + CO(2) + holo-[acyl-carrier protein]  (intracellular)
   Genes: MetaCyc_GJUB_1549_MONOMER

473. MNXR64034_i, EC 2.3.1.41
   a cis-delta11-C30:1-[acp] + a malonyl-[acp] ⇌ a cis-delta13-3-oxo-C32:1-[acp] + CO(2) + holo-[acyl-carrier protein]  (intracellular)
   Genes: MetaCyc_GJUB_1549_MONOMER

474. MNXR64047_i, EC 2.3.1.41
   a cis-delta13-C32:1-[acp] + a malonyl-[acp] ⇌ a cis-delta15-3-oxo-C34:1-[acp] + CO(2) + holo-[acyl-carrier protein]  (intracellular)
   Genes: MetaCyc_GJUB_1549_MONOMER

475. MNXR64038_i, EC 2.3.1.41
   a cis-docos-3-enoyl-[acp] + a malonyl-[acp] ⇌ a cis-delta5-3-oxo-C24:1-[acp] + CO(2) + holo-[acyl-carrier protein]  (intracellular)
   Genes: MetaCyc_GJUB_1549_MONOMER

476. MNXR37884_i, EC 2.3.1.41
   CO(2) + a 3-oxo-myristoyl-[acp] + holo-[acyl-carrier protein] ⇌ a dodecanoyl-[acp] + a malonyl-[acp]  (intracellular)

477. MNXR37881_i, EC 2.3.1.41
   CO(2) + a 3-oxo-octanoyl-[acp] + holo-[acyl-carrier protein] ⇌ a malonyl-[acp] + a hexanoyl-[acp]  (intracellular)

478. MNXR24531_i, EC 2.3.1.41
   CoA + CO(2) + a 3-oxo-behenoyl-[acp] ⇌ icosanoyl-CoA(4-) + a malonyl-[acp]  (intracellular)
   Genes: MetaCyc_GJUB_6326_MONOMER or MetaCyc_GJUB_1549_MONOMER

479. MNXR61508_i, EC 2.3.1.41
   CO(2) + a 3-oxoacyl-[acp] + holo-[acyl-carrier protein] ⇌ a malonyl-[acp] + acyl-[acyl-carrier protein]  (intracellular)
   Genes: MetaCyc_GJUB_1549_MONOMER

480. MNXR47463_i, EC 2.3.1.41
   CO(2) + an acetoacetyl-[acp] + holo-[acyl-carrier protein] ⇌ acetyl-[acyl-carrier protein] + a malonyl-[acp]  (intracellular)
   Genes: MetaCyc_GJUB_6326_MONOMER

481. MNXR37883_i, EC 2.3.1.41
   CO(2) + a 3-oxo-dodecanoyl-[acp] + holo-[acyl-carrier protein] ⇌ a decanoyl-[acp] + a malonyl-[acp]  (intracellular)

482. MNXR23951_i, EC 1.3.1.9
   H(+) + NADH(2-) + a trans-Δ2-decenoyl-[acp] ⇌ a decanoyl-[acp] + NAD(+)  (intracellular)

483. MNXR63795_i, EC 2.3.1.41
   H(+) + a decanoyl-[acp] + malonyl-CoA ⇌ CoA + CO(2) + a 3-oxo-dodecanoyl-[acp]  (intracellular)
   Genes: MetaCyc_GJUB_1549_MONOMER

484. MNXR64061_i, EC 6.4.1.3
   H(+) + 2-carboxyl-cerotoyl-CoA ⇌ hexacosanoyl-CoA + CO(2)  (intracellular)
   Genes: MetaCyc_GJUB_2196_MONOMER

485. MNXR7076_i, EC 4.1.1.68
   H(+) + (3E)-5-oxopent-3-ene-1,2,5-tricarboxylate ⇌ CO(2) + 2-oxohept-3-enedioate  (intracellular)
   Genes: MetaCyc_GJUB_4173_MONOMER or MetaCyc_GJUB_4174_MONOMER

486. 2,2-Dialkylglycine carboxylyase(amino-transferring), EC 4.1.1.64
   H(+) + pyruvate + 2,2-dialkylglycine ⇌ CO(2) + L-alanine zwitterion + ketone  (intracellular)
   Genes: MetaCyc_GJUB_5358_MONOMER

487. Secondary_alcohol:NAD+ oxidoreductase, EC 1.1.1.1, 1.1.1.-
   H(+) + NADH(2-) + ketone ⇌ a secondary alcohol + NAD(+)  (intracellular)
   Genes: MetaCyc_GJUB_3892_MONOMER or MetaCyc_GJUB_4581_MONOMER or MetaCyc_GJUB_4855_MONOMER or MetaCyc_GJUB_5475_MONOMER or MetaCyc_GJUB_5681_MONOMER or MetaCyc_GJUB_6098_MONOMER or MetaCyc_GJUB_6482_MONOMER or MetaCyc_GJUB_280_MONOMER or MetaCyc_GJUB_3801_MONOMER or MetaCyc_GJUB_5019_MONOMER

488. MNXR23934_i, EC 1.3.1.9
   H(+) + NADH(2-) + a trans-octadec-2-enoyl-[acp] ⇌ a stearoyl-[acp] + NAD(+)  (intracellular)
   Genes: MetaCyc_GJUB_692_MONOMER or MetaCyc_GJUB_5113_MONOMER

489. MNXR63775_i, EC 3.1.2.14
   H2O + a stearoyl-[acp] ⇌ H(+) + stearate + holo-[acyl-carrier protein]  (intracellular)

490. MNXR64018_i, EC 2.3.1.41
   a cis-delta19-C38:1-[acp] + a malonyl-[acp] ⇌ a cis-delta21-3-oxo-C40:1-[acp] + CO(2) + holo-[acyl-carrier protein]  (intracellular)

491. RXN3O-1803
   a palmitoyl-[acp] + a malonyl-[acp] ⇌ a 3-oxo-stearoyl-[acp] + CO(2) + holo-[acyl-carrier protein]  (intracellular)

492. MNXR63788_i, EC 2.3.1.41
   H(+) + a palmitoyl-[acp] + malonyl-CoA ⇌ a 3-oxo-stearoyl-[acp] + CoA + CO(2)  (intracellular)
   Genes: MetaCyc_GJUB_1549_MONOMER

493. MNXR62060_i, EC 1.14.11.16
   CO(2) + succinate(2-) + peptide-3-hydroxy-L-aspartate ⇌ a [protein]-L-aspartate + 2-oxoglutarate + dioxygen  (intracellular)
   Genes: MetaCyc_GJUB_2007_MONOMER or MetaCyc_GJUB_6438_MONOMER

494. phytanoyl-CoA, 2-oxoglutarate:oxygen oxidoreductase (2-hydroxylating), EC 1.14.11.18
   CO(2) + succinate(2-) + 2-hydroxyphytanoyl-CoA(4-) ⇌ 2-oxoglutarate + dioxygen + phytanoyl-CoA(4-)  (intracellular)
   Genes: MetaCyc_GJUB_38_MONOMER or MetaCyc_GJUB_1371_MONOMER or MetaCyc_GJUB_1373_MONOMER or MetaCyc_GJUB_5883_MONOMER

495. MNXR64142_i, EC 1.14.11.-
   CO(2) + succinate(2-) + a 2-hydroxy-3-methyl-branched 2,3,4-saturated fatty acyl-CoA ⇌ 2-oxoglutarate + dioxygen + a 3-methyl-branched 2,3,4-saturated fatty acyl-CoA  (intracellular)
   Genes: MetaCyc_GJUB_38_MONOMER or MetaCyc_GJUB_1371_MONOMER or MetaCyc_GJUB_1373_MONOMER or MetaCyc_GJUB_5883_MONOMER

496. MNXR3069_i, EC 1.1.1.42
   D-threo-isocitrate(3-) + NADP(+) ⇌ CO(2) + 2-oxoglutarate + NADPH  (intracellular)
   Genes: MetaCyc_GJUB_1184_MONOMER or MetaCyc_GJUB_3079_MONOMER

497. MNXR11510_i, EC 6.3.4.6
   2 H(+) + urea-1-carboxylate + ADP + phosphate ⇌ urea + CO(2) + H2O + ATP  (intracellular)
   Genes: MetaCyc_GJUB_5232_MONOMER

498. pyruvate carboxy-lyase (acetaldehyde-forming), EC 4.1.1.1, 4.1.1.7, 4.1.1.72, 4.1.1.74, 4.1.1.82
   H(+) + pyruvate ⇌ CO(2) + acetaldehyde  (intracellular)
   Genes: MetaCyc_GJUB_4822_MONOMER or MetaCyc_GJUB_4881_MONOMER

499. MNXR1047_i, EC 1.11.1.6
   2 H2O + acetaldehyde ⇌ hydrogen peroxide + ethanol  (intracellular)
   Genes: MetaCyc_GJUB_4154_MONOMER or MetaCyc_GJUB_1157_MONOMER or MetaCyc_GJUB_2921_MONOMER or MetaCyc_GJUB_6528_MONOMER

500. MNXR62271_i, EC 1.1.5.5
   ethanol + L-glutamine residue ⇌ an ubiquinol + acetaldehyde  (intracellular)
   Genes: MetaCyc_GJUB_3892_MONOMER or MetaCyc_GJUB_4581_MONOMER or MetaCyc_GJUB_4855_MONOMER or MetaCyc_GJUB_5475_MONOMER or MetaCyc_GJUB_5681_MONOMER or MetaCyc_GJUB_6098_MONOMER or MetaCyc_GJUB_6482_MONOMER

501. MNXR63948_i, EC 1.3.5.2, 1.3.99.11
   (S)-dihydroorotate + L-glutamine residue ⇌ an ubiquinol + orotate  (intracellular)
   Genes: MetaCyc_GJUB_1022_MONOMER

502. MNXR63940_i, EC 1.7.99.4
   nitrite + H2O + L-glutamine residue ⇌ an ubiquinol + nitrate  (intracellular)
   Genes: MetaCyc_GJUB_2454_MONOMER or MetaCyc_GJUB_2452_MONOMER or MetaCyc_GJUB_2958_MONOMER or MetaCyc_GJUB_2959_MONOMER or MetaCyc_GJUB_2961_MONOMER or MetaCyc_GJUB_5131_MONOMER

503. MNXR63900_i, EC 1.1.5.3
   L-glutamine residue + sn-glycerol 3-phosphate(2-) ⇌ an ubiquinol + glycerone phosphate  (intracellular)

504. MNXR63906_i, EC 1.10.3.-
   4 H(+) + 2 H2O + 2 L-glutamine residue ⇌ 4 H(+) + 2 an ubiquinol + dioxygen  (intracellular)
   Genes: MetaCyc_GJUB_5287_MONOMER or MetaCyc_GJUB_5361_MONOMER or MetaCyc_GJUB_5669_MONOMER or MetaCyc_GJUB_5670_MONOMER or MetaCyc_GJUB_6133_MONOMER or MetaCyc_GJUB_6134_MONOMER

505. MNXR62587_i, EC 1.10.3.10, 1.10.3.11
   5 H(+) + 2 H2O + 2 L-glutamine residue ⇌ 5 H(+) + 2 an ubiquinol + dioxygen  (intracellular)
   Genes: MetaCyc_GJUB_5287_MONOMER or MetaCyc_GJUB_5361_MONOMER or MetaCyc_GJUB_5669_MONOMER or MetaCyc_GJUB_5670_MONOMER or MetaCyc_GJUB_6133_MONOMER

506. MNXR64189_i, EC 1.3.5.1
   succinate(2-) + L-glutamine residue ⇌ an ubiquinol + fumarate(2-)  (intracellular)
   Genes: MetaCyc_GJUB_1143_MONOMER

507. MNXR21245_i
   H2O + N5-hydroxy-L-ornithine ⇌ H(+) + L-ornithinium(1+) + dioxygen  (intracellular)
   Genes: MetaCyc_GJUB_2600_MONOMER